Organism: Haemophilus parainfluenzae T3T1
Category: Metabolite Pathway / Metabolic
Propagated by homology from SMP0000926

Summary
The biosynthesis of phosphoribosyl pyrophosphate begins as a product of the pentose phosphate and D-ribose 5-phosphate interaction. When catalyzed with a phosphopentomutase, the product is a ribose 1-phosphate. Ribose 1-phosphate can interact spontaneously with ATP resulting in a release of hydrogen ion, ADP and a ribose 1,5-biphosphate. Ribose 1,5-biphosphate is then phosphorylated through a ribose 1,5-bisphosphokinase resulting in the release of ADP and phosphoribosyl pyrophosphate. Phosphoribosyl pyrophosphate will then participate in the purine nucleotides de novo biosynthesis pathway. Alternatively pentose phosphate and D-ribose 5-phosphate's interaction can be phosphorylated through an ATP driven ribose-phosphate diphosphokinase resulting in a release of a hydrogen ion, an AMP and a phosphoribosyl pyrophosphate which will again participate in the purine nucleotides de novo biosynthesis pathway.

Pathway: PRPP Biosynthesis (SMP0435388)